Fatty acid activation in an organism or community that the file does not name
Subsystem of Skeletal Muscle ['T3(81403)'] (ACabbia/tissueModels-distance), a genome-scale metabolic model of an organism or community that the file does not name. It holds 28 reactions and 8 genes.
The model file names no subsystems; reactions are grouped by the subsystem or pathway that their identifiers have in BiGG, VMH, KEGG or MetaCyc, so a group may be only a fragment of its pathway.

reaction | equation | compartment | EC | gene rule | PMID
FACOAL150: fatty-acid--CoA ligase | ATP(4-) + coenzyme A(4-) + pentadecanoic acid <=> AMP(2-) + diphosphate(3-) + pentadecanoyl Coenzyme A | cytoplasm | - | HGNC:3571 or HGNC:3569 or HGNC:3570 or HGNC:3570 or HGNC:16496 or HGNC:16496 | -
FACOAL170: fatty-acid--CoA ligase | ATP(4-) + coenzyme A(4-) + margarate <=> AMP(2-) + heptadecanoyl coa + diphosphate(3-) | cytoplasm | - | HGNC:3571 or HGNC:3569 or HGNC:3570 or HGNC:3570 or HGNC:16496 or HGNC:16496 | -
FACOAL1812: fatty-acid--CoA ligase | ATP(4-) + coenzyme A(4-) + trans-vaccenate <=> AMP(2-) + (11E)-octadecenoyl-CoA(4-) + diphosphate(3-) | cytoplasm | - | HGNC:3569 | -
FACOAL1813: fatty-acid--CoA ligase | ATP(4-) + coenzyme A(4-) + elaidate <=> AMP(2-) + trans-2-octadecenoyl-CoA + diphosphate(3-) | cytoplasm | - | HGNC:3569 | -
FACOAL1821: fatty-acid--CoA ligase | ATP(4-) + coenzyme A(4-) + linoleate <=> AMP(2-) + linoleoyl-CoA + diphosphate(3-) | cytoplasm | 6.2.1.3 | HGNC:24174 or HGNC:3569 or HGNC:3570 or HGNC:3571 | -
FACOAL1822: fatty-acid--CoA ligase | ATP(4-) + coenzyme A(4-) + linoelaidic acid (all trans C18:2) <=> AMP(2-) + linoelaidyl coenzyme A + diphosphate(3-) | cytoplasm | - | HGNC:3569 | -
FACOAL1831: fatty-acid--CoA ligase | ATP(4-) + coenzyme A(4-) + gamma-linolenate <=> AMP(2-) + gamma-linolenoyl-CoA(4-) + diphosphate(3-) | cytoplasm | - | HGNC:16496 or HGNC:16526 or HGNC:24174 or HGNC:3569 or HGNC:3570 or HGNC:3571 | -
FACOAL1832: fatty-acid--CoA ligase | ATP(4-) + coenzyme A(4-) + alpha-linolenate <=> AMP(2-) + alpha-linolenoyl-CoA + diphosphate(3-) | cytoplasm | 6.2.1.3 | HGNC:3569 | -
FACOAL184: fatty-acid--CoA ligase | ATP(4-) + coenzyme A(4-) + all-cis-octadeca-6,9,12,15-tetraenoic acid <=> AMP(2-) + diphosphate(3-) + (6Z,9Z,12Z,15Z)-octadecatetraenoyl-CoA(4-) | cytoplasm | - | HGNC:3569 | -
FACOAL203: fatty-acid--CoA ligase | ATP(4-) + coenzyme A(4-) + all-cis-icosa-8,11,14-trienoate <=> AMP(2-) + all-cis-icosa-8,11,14-trienoyl-CoA + diphosphate(3-) | cytoplasm | - | HGNC:3569 | -
FACOAL2042: fatty-acid--CoA ligase | ATP(4-) + coenzyme A(4-) + icosatetraenoic acid <=> AMP(2-) + (8Z,11Z,14Z,17Z)-icosatetraenoyl-CoA(4-) + diphosphate(3-) | cytoplasm | - | HGNC:3569 | -
FACOAL205: fatty-acid--CoA ligase | ATP(4-) + coenzyme A(4-) + all-cis-5,8,11,14,17-icosapentaenoate <=> AMP(2-) + diphosphate(3-) + (5Z,8Z,11Z,14Z,17Z)-icosapentaenoyl-CoA(4-) | cytoplasm | - | HGNC:3569 or HGNC:16496 | -
FACOAL206: fatty-acid--CoA ligase | ATP(4-) + coenzyme A(4-) + phytanate <=> AMP(2-) + phytanoyl-CoA(4-) + diphosphate(3-) | cytoplasm | 6.2.1.24 | HGNC:10996 | -
FACOAL224: fatty-acid--CoA ligase | all-cis-docosa-7,10,13,16-tetraenoic acid + ATP(4-) + coenzyme A(4-) <=> (7Z,10Z,13Z,16Z)-docosatetraenoyl-CoA(4-) + AMP(2-) + diphosphate(3-) | cytoplasm | - | HGNC:3569 | -
FACOAL2251: fatty-acid--CoA ligase | ATP(4-) + coenzyme A(4-) + (4Z,7Z,10Z,13Z,16Z)-docosa-4,7,10,13,16-pentaenoic acid <=> AMP(2-) + docosa-4,7,10,13,16-pentaenoyl coenzyme A + diphosphate(3-) | cytoplasm | - | HGNC:3569 | -
FACOAL2252: fatty-acid--CoA ligase | ATP(4-) + (7Z,10Z,13Z,16Z,19Z)-docosapentaenoic acid + coenzyme A(4-) <=> AMP(2-) + (7Z,10Z,13Z,16Z,19Z)-docosapentaenoyl-CoA(4-) + diphosphate(3-) | cytoplasm | - | HGNC:3569 | -
FACOAL244_1: fatty-acid--CoA ligase | ATP(4-) + coenzyme A(4-) + tetracosatetraenoic acid n-6 <=> AMP(2-) + diphosphate(3-) + tetracosatetraenoyl coenzyme A | cytoplasm | - | HGNC:3569 | -
FACOAL245_1: fatty-acid--CoA ligase | ATP(4-) + coenzyme A(4-) + tetracosapentaenoic acid, n-6 <=> AMP(2-) + diphosphate(3-) + (6Z,9Z,12Z,15Z,18Z)-tetracosapentaenoyl-CoA(4-) | cytoplasm | - | HGNC:3569 or HGNC:16496 | -
FACOAL245_2: fatty-acid--CoA ligase | ATP(4-) + coenzyme A(4-) + (6Z,9Z,12Z,15Z,18Z)-tetracosapentaenoate <=> AMP(2-) + diphosphate(3-) + (6Z,9Z,12Z,15Z,18Z)-tetracosapentaenoyl-CoA | cytoplasm | - | HGNC:3569 | -
FACOAL246_1: fatty-acid--CoA ligase | ATP(4-) + coenzyme A(4-) + (6Z,9Z,12Z,15Z,18Z,21Z)-tetracosahexaenoate <=> AMP(2-) + diphosphate(3-) + (6Z,9Z,12Z,15Z,18Z,21Z)-tetracosahexaenoyl-CoA(4-) | cytoplasm | - | HGNC:3569 or HGNC:16496 | -
FACOAL260: fatty-acid--CoA ligase (n-C26:0) | ATP(4-) + coenzyme A(4-) + cerotate <=> AMP(2-) + hexacosanoyl-CoA(4-) + diphosphate(3-) | cytoplasm | - | HGNC:3569 | -
FACOAL161: fatty-acid--CoA ligase (hexadecenoate) | ATP(4-) + coenzyme A(4-) + palmitoleate => AMP(2-) + (E)-hexadec-2-enoyl-CoA(4-) + diphosphate(3-) | cytoplasm | - | HGNC:24174 or HGNC:3569 | -
FACOAL191: fatty-acid--CoA ligase | ATP(4-) + coenzyme A(4-) + pristanic acid => AMP(2-) + diphosphate(3-) + pristanoyl-CoA | cytoplasm | - | HGNC:10996 | -
FACOAL200: fatty-acid--CoA ligase (arachidate, n-C20:0) | arachidate + ATP(4-) + coenzyme A(4-) => AMP(2-) + icosanoyl-CoA + diphosphate(3-) | cytoplasm | - | HGNC:3569 | -
FACOAL204: fatty-acid--CoA ligase | arachidonate + ATP(4-) + coenzyme A(4-) => AMP(2-) + arachidonoyl-CoA(4-) + diphosphate(3-) | cytoplasm | 6.2.1.15 | HGNC:3570 or HGNC:3570 or HGNC:3569 or HGNC:3571 or HGNC:3571 or HGNC:16496 or HGNC:16496 | -
FACOAL240: fatty-acid--CoA ligase | ATP(4-) + coenzyme A(4-) + lignocerate => AMP(2-) + diphosphate(3-) + tetracosanoyl-CoA(4-) | cytoplasm | - | HGNC:3569 | -
FACOAL241: fatty-acid--CoA ligase | ATP(4-) + coenzyme A(4-) + (15Z)-tetracosenoate => AMP(2-) + (15Z)-tetracosenoyl-CoA(4-) + diphosphate(3-) | cytoplasm | - | HGNC:3569 | -
FACOAL40im: fatty-acid--CoA ligase (butanoate, n-C4:0), mitochondrial | ATP(4-) + butyrate + coenzyme A(4-) => AMP(2-) + butyryl-CoA(4-) + diphosphate(3-) | mitochondrion | 6.2.1.2 | HGNC:18049 | -